One subsystem of blankName (saracardoso/Metabolic_Models), a genome-scale metabolic model of Homo sapiens: 35 reactions and 21 genes.

1. MAR05258
   albumin + 608 ATP + 1216 H2O => 608 ADP + 63 alanine + 27 arginine + 17 asparagine + 36 aspartate + 35 cysteine + 62 glutamate + 20 glutamine + 13 glycine + 619 H+ + 16 histidine + 9 isoleucine + 64 leucine + 60 lysine + 7 methionine + 35 phenylalanine + 608 Pi + 24 proline + 28 serine + 29 threonine + 2 tryptophan + 19 tyrosine + 43 valine  (cytosol)
   Genes: ALB Closed in the default model.

2. MAR05259
   albumin [lysosome] + 608 ATP [lysosome] + 1216 H2O [lysosome] => 608 ADP [lysosome] + 63 alanine [lysosome] + 27 arginine [lysosome] + 17 asparagine [lysosome] + 36 aspartate [lysosome] + 35 cysteine [lysosome] + 62 glutamate [lysosome] + 20 glutamine [lysosome] + 13 glycine [lysosome] + 619 H+ [cytosol] + 16 histidine [lysosome] + 9 isoleucine [lysosome] + 64 leucine [lysosome] + 60 lysine [lysosome] + 7 methionine [lysosome] + 35 phenylalanine [lysosome] + 608 Pi [lysosome] + 24 proline [lysosome] + 28 serine [lysosome] + 29 threonine [lysosome] + 2 tryptophan [lysosome] + 19 tyrosine [lysosome] + 43 valine [lysosome]
   Genes: CTSA or CTSG or LGMN or CTSZ or CTSH or CTSC or CTSD or NAPSA or CTSL or CTSV or CTSK or CTSS or CTSB or TPP1 or CTSW or CTSF or CTSE or CTSO Closed in the default model.

3. MAR05260
   antichymotrypsin + 422 ATP + 844 H2O => 422 ADP + 34 alanine + 16 arginine + 19 asparagine + 25 aspartate + 3 cysteine + 29 glutamate + 17 glutamine + 16 glycine + 434 H+ + 9 histidine + 20 isoleucine + 59 leucine + 26 lysine + 14 methionine + 25 phenylalanine + 422 Pi + 16 proline + 30 serine + 29 threonine + 3 tryptophan + 9 tyrosine + 24 valine  (cytosol) Closed in the default model.

4. MAR05261
   antichymotrypsin + 422 ATP + 844 H2O => 422 ADP + 34 alanine + 16 arginine + 19 asparagine + 25 aspartate + 3 cysteine + 29 glutamate + 17 glutamine + 16 glycine + 434 H+ + 9 histidine + 20 isoleucine + 59 leucine + 26 lysine + 14 methionine + 25 phenylalanine + 422 Pi + 16 proline + 30 serine + 29 threonine + 3 tryptophan + 9 tyrosine + 24 valine  (lysosome)
   Genes: CTSA or CTSG or LGMN or CTSZ or CTSH or CTSC or CTSD or NAPSA or CTSL or CTSV or CTSK or CTSS or CTSB or TPP1 or CTSW or CTSF or CTSE or CTSO Closed in the default model.

5. MAR05262
   antitrypsin + 417 ATP + 834 H2O => 417 ADP + 26 alanine + 7 arginine + 19 asparagine + 24 aspartate + 3 cysteine + 32 glutamate + 18 glutamine + 24 glycine + 432 H+ + 13 histidine + 20 isoleucine + 51 leucine + 34 lysine + 10 methionine + 27 phenylalanine + 417 Pi + 19 proline + 25 serine + 30 threonine + 3 tryptophan + 6 tyrosine + 27 valine  (cytosol) Closed in the default model.

6. MAR05263
   antitrypsin + 417 ATP + 834 H2O => 417 ADP + 26 alanine + 7 arginine + 19 asparagine + 24 aspartate + 3 cysteine + 32 glutamate + 18 glutamine + 24 glycine + 432 H+ + 13 histidine + 20 isoleucine + 51 leucine + 34 lysine + 10 methionine + 27 phenylalanine + 417 Pi + 19 proline + 25 serine + 30 threonine + 3 tryptophan + 6 tyrosine + 27 valine  (lysosome)
   Genes: CTSA or CTSG or LGMN or CTSZ or CTSH or CTSC or CTSD or NAPSA or CTSL or CTSV or CTSK or CTSS or CTSB or TPP1 or CTSW or CTSF or CTSE or CTSO Closed in the default model.

7. MAR05264
   apoB100 + 4560 ATP + 9120 H2O => 4560 ADP + 275 alanine + 150 arginine + 247 asparagine + 233 aspartate + 25 cysteine + 298 glutamate + 230 glutamine + 207 glycine + 4584 H+ + 115 histidine + 285 isoleucine + 533 leucine + 357 lysine + 79 methionine + 224 phenylalanine + 4560 Pi + 171 proline + 392 serine + 300 threonine + 37 tryptophan + 151 tyrosine + 252 valine  (cytosol) Closed in the default model.

8. MAR05265
   apoB100 + 4560 ATP + 9120 H2O => 4560 ADP + 275 alanine + 150 arginine + 247 asparagine + 233 aspartate + 25 cysteine + 298 glutamate + 230 glutamine + 207 glycine + 4584 H+ + 115 histidine + 285 isoleucine + 533 leucine + 357 lysine + 79 methionine + 224 phenylalanine + 4560 Pi + 171 proline + 392 serine + 300 threonine + 37 tryptophan + 151 tyrosine + 252 valine  (lysosome)
   Genes: CTSA or CTSG or LGMN or CTSZ or CTSH or CTSC or CTSD or NAPSA or CTSL or CTSV or CTSK or CTSS or CTSB or TPP1 or CTSW or CTSF or CTSE or CTSO

9. MAR05266
   apo-[ACP] + 123 ATP + 246 H2O => 123 ADP + 11 alanine + 9 arginine + asparagine + 8 aspartate + 2 cysteine + 5 glutamate + 7 glutamine + 6 glycine + 123 H+ + histidine + 4 isoleucine + 20 leucine + 4 lysine + 5 methionine + 3 phenylalanine + 123 Pi + 9 proline + 8 serine + 6 threonine + 4 tyrosine + 11 valine  (cytosol) Closed in the default model.

10. MAR05267
   86 ATP + 172 H2O + mitoApo-[ACP] => 86 ADP + 3 alanine + arginine + asparagine + 13 aspartate + cysteine + 9 glutamate + 3 glutamine + 3 glycine + 100 H+ + histidine + 8 isoleucine + 10 leucine + 7 lysine + 5 methionine + 3 phenylalanine + 86 Pi + 5 proline + 3 serine + threonine + 4 tyrosine + 6 valine  (mitochondria) Closed in the default model.

11. MAR05268
   apoC1 + 82 ATP + 164 H2O => 82 ADP + 5 alanine + 4 arginine + asparagine + 4 aspartate + 8 glutamate + 3 glutamine + 3 glycine + 81 H+ + 4 isoleucine + 12 leucine + 9 lysine + 2 methionine + 4 phenylalanine + 82 Pi + 4 proline + 9 serine + 3 threonine + tryptophan + 7 valine  (cytosol) Closed in the default model.

12. MAR05269
   apoC2 + 100 ATP + 200 H2O => 100 ADP + 7 alanine + 2 arginine + asparagine + 4 aspartate + 8 glutamate + 8 glutamine + 5 glycine + 104 H+ + isoleucine + 15 leucine + 6 lysine + 3 methionine + 4 phenylalanine + 100 Pi + 5 proline + 9 serine + 10 threonine + tryptophan + 5 tyrosine + 7 valine  (cytosol) Closed in the default model.

13. MAR05270
   apoC3 + 98 ATP + 196 H2O => 98 ADP + 15 alanine + 4 arginine + 7 aspartate + 5 glutamate + 6 glutamine + 3 glycine + 100 H+ + histidine + 11 leucine + 6 lysine + 3 methionine + 4 phenylalanine + 98 Pi + 3 proline + 12 serine + 5 threonine + 3 tryptophan + 2 tyrosine + 9 valine  (cytosol) Closed in the default model.

14. MAR05271
   2673 ATP + fibrinogen + 5346 H2O => 2673 ADP + 134 alanine + 134 arginine + 138 asparagine + 176 aspartate + 48 cysteine + 186 glutamate + 110 glutamine + 262 glycine + 2747 H+ + 62 histidine + 104 isoleucine + 166 leucine + 154 lysine + 48 methionine + 98 phenylalanine + 2673 Pi + 114 proline + 278 serine + 182 threonine + 60 tryptophan + 98 tyrosine + 122 valine  (cytosol) Closed in the default model.

15. MAR05272
   2673 ATP + fibrinogen + 5346 H2O => 2673 ADP + 134 alanine + 134 arginine + 138 asparagine + 176 aspartate + 48 cysteine + 186 glutamate + 110 glutamine + 262 glycine + 2747 H+ + 62 histidine + 104 isoleucine + 166 leucine + 154 lysine + 48 methionine + 98 phenylalanine + 2673 Pi + 114 proline + 278 serine + 182 threonine + 60 tryptophan + 98 tyrosine + 122 valine  (lysosome)
   Genes: CTSA or CTSG or LGMN or CTSZ or CTSH or CTSC or CTSD or NAPSA or CTSL or CTSV or CTSK or CTSS or CTSB or TPP1 or CTSW or CTSF or CTSE or CTSO Closed in the default model.

16. MAR05273
   405 ATP + 810 H2O + haptoglobin => 405 ADP + 30 alanine + 9 arginine + 21 asparagine + 25 aspartate + 12 cysteine + 25 glutamate + 17 glutamine + 31 glycine + 411 H+ + 13 histidine + 18 isoleucine + 31 leucine + 35 lysine + 5 methionine + 8 phenylalanine + 405 Pi + 21 proline + 18 serine + 22 threonine + 8 tryptophan + 21 tyrosine + 36 valine  (cytosol) Closed in the default model.

17. MAR05274
   405 ATP + 810 H2O + haptoglobin => 405 ADP + 30 alanine + 9 arginine + 21 asparagine + 25 aspartate + 12 cysteine + 25 glutamate + 17 glutamine + 31 glycine + 411 H+ + 13 histidine + 18 isoleucine + 31 leucine + 35 lysine + 5 methionine + 8 phenylalanine + 405 Pi + 21 proline + 18 serine + 22 threonine + 8 tryptophan + 21 tyrosine + 36 valine  (lysosome)
   Genes: CTSA or CTSG or LGMN or CTSZ or CTSH or CTSC or CTSD or NAPSA or CTSL or CTSV or CTSK or CTSS or CTSB or TPP1 or CTSW or CTSF or CTSE or CTSO Closed in the default model.

18. MAR05275
   809 ATP + 1618 H2O + plasminogen => 809 ADP + 37 alanine + 42 arginine + 40 asparagine + 36 aspartate + 48 cysteine + 56 glutamate + 31 glutamine + 62 glycine + 810 H+ + 24 histidine + 22 isoleucine + 48 leucine + 49 lysine + 11 methionine + 21 phenylalanine + 809 Pi + 69 proline + 56 serine + 61 threonine + 19 tryptophan + 30 tyrosine + 48 valine  (cytosol) Closed in the default model.

19. MAR05276
   809 ATP + 1618 H2O + plasminogen => 809 ADP + 37 alanine + 42 arginine + 40 asparagine + 36 aspartate + 48 cysteine + 56 glutamate + 31 glutamine + 62 glycine + 810 H+ + 24 histidine + 22 isoleucine + 48 leucine + 49 lysine + 11 methionine + 21 phenylalanine + 809 Pi + 69 proline + 56 serine + 61 threonine + 19 tryptophan + 30 tyrosine + 48 valine  (lysosome)
   Genes: CTSA or CTSG or LGMN or CTSZ or CTSH or CTSC or CTSD or NAPSA or CTSL or CTSV or CTSK or CTSS or CTSB or TPP1 or CTSW or CTSF or CTSE or CTSO Closed in the default model.

20. MAR05277
   621 ATP + 1242 H2O + prothrombin => 621 ADP + 42 alanine + 44 arginine + 25 asparagine + 35 aspartate + 26 cysteine + 51 glutamate + 26 glutamine + 49 glycine + 634 H+ + 13 histidine + 22 isoleucine + 51 leucine + 29 lysine + 9 methionine + 21 phenylalanine + 621 Pi + 33 proline + 38 serine + 36 threonine + 14 tryptophan + 21 tyrosine + 37 valine  (cytosol) Closed in the default model.

21. MAR05278
   621 ATP + 1242 H2O + prothrombin => 621 ADP + 42 alanine + 44 arginine + 25 asparagine + 35 aspartate + 26 cysteine + 51 glutamate + 26 glutamine + 49 glycine + 634 H+ + 13 histidine + 22 isoleucine + 51 leucine + 29 lysine + 9 methionine + 21 phenylalanine + 621 Pi + 33 proline + 38 serine + 36 threonine + 14 tryptophan + 21 tyrosine + 37 valine  (lysosome)
   Genes: CTSA or CTSG or LGMN or CTSZ or CTSH or CTSC or CTSD or NAPSA or CTSL or CTSV or CTSK or CTSS or CTSB or TPP1 or CTSW or CTSF or CTSE or CTSO Closed in the default model.

22. MAR05279
   MAM00186c + 697 ATP + 1394 H2O => 697 ADP + 61 alanine + 27 arginine + 34 asparagine + 45 aspartate + 40 cysteine + 42 glutamate + 17 glutamine + 52 glycine + 699 H+ + 19 histidine + 15 isoleucine + 65 leucine + 58 lysine + 10 methionine + 28 phenylalanine + 697 Pi + 32 proline + 41 serine + 30 threonine + 8 tryptophan + 26 tyrosine + 48 valine  (cytosol) Closed in the default model.

23. MAR05280
   MAM00186l + 697 ATP + 1394 H2O => 697 ADP + 61 alanine + 27 arginine + 34 asparagine + 45 aspartate + 40 cysteine + 42 glutamate + 17 glutamine + 52 glycine + 699 H+ + 19 histidine + 15 isoleucine + 65 leucine + 58 lysine + 10 methionine + 28 phenylalanine + 697 Pi + 32 proline + 41 serine + 30 threonine + 8 tryptophan + 26 tyrosine + 48 valine  (lysosome)
   Genes: CTSA or CTSG or LGMN or CTSZ or CTSH or CTSC or CTSD or NAPSA or CTSL or CTSV or CTSK or CTSS or CTSB or TPP1 or CTSW or CTSF or CTSE or CTSO Closed in the default model.

24. MAR05281
   apoE + 316 ATP + 632 H2O => 316 ADP + 39 alanine + 34 arginine + asparagine + 11 aspartate + 2 cysteine + 40 glutamate + 32 glutamine + 18 glycine + 320 H+ + 2 histidine + 2 isoleucine + 41 leucine + 13 lysine + 8 methionine + 4 phenylalanine + 316 Pi + 8 proline + 14 serine + 12 threonine + 8 tryptophan + 4 tyrosine + 24 valine  (cytosol) Closed in the default model.

25. MAR05282
   apoE + 316 ATP + 632 H2O => 316 ADP + 39 alanine + 34 arginine + asparagine + 11 aspartate + 2 cysteine + 40 glutamate + 32 glutamine + 18 glycine + 320 H+ + 2 histidine + 2 isoleucine + 41 leucine + 13 lysine + 8 methionine + 4 phenylalanine + 316 Pi + 8 proline + 14 serine + 12 threonine + 8 tryptophan + 4 tyrosine + 24 valine  (lysosome)
   Genes: CTSA or CTSG or LGMN or CTSZ or CTSH or CTSC or CTSD or NAPSA or CTSL or CTSV or CTSK or CTSS or CTSB or TPP1 or CTSW or CTSF or CTSE or CTSO

26. MAR05283
   apoA1 + 266 ATP + 532 H2O => 266 ADP + 23 alanine + 17 arginine + 5 asparagine + 16 aspartate + 30 glutamate + 19 glutamine + 11 glycine + 273 H+ + 6 histidine + 41 leucine + 22 lysine + 4 methionine + 8 phenylalanine + 266 Pi + 10 proline + 16 serine + 12 threonine + 5 tryptophan + 7 tyrosine + 15 valine  (cytosol) Closed in the default model.

27. MAR05284
   apoA1 + 266 ATP + 532 H2O => 266 ADP + 23 alanine + 17 arginine + 5 asparagine + 16 aspartate + 30 glutamate + 19 glutamine + 11 glycine + 273 H+ + 6 histidine + 41 leucine + 22 lysine + 4 methionine + 8 phenylalanine + 266 Pi + 10 proline + 16 serine + 12 threonine + 5 tryptophan + 7 tyrosine + 15 valine  (lysosome)
   Genes: CTSA or CTSG or LGMN or CTSZ or CTSH or CTSC or CTSD or NAPSA or CTSL or CTSV or CTSK or CTSS or CTSB or TPP1 or CTSW or CTSF or CTSE or CTSO Closed in the default model.

28. MAR05285
   284 ATP + 568 H2O + STAR => 284 ADP + 21 alanine + 20 arginine + 11 asparagine + 10 aspartate + 5 cysteine + 22 glutamate + 17 glutamine + 21 glycine + 277 H+ + 6 histidine + 10 isoleucine + 31 leucine + 19 lysine + 12 methionine + 6 phenylalanine + 284 Pi + 12 proline + 20 serine + 12 threonine + 5 tryptophan + 4 tyrosine + 21 valine  (lysosome)
   Genes: CTSA or CTSG or LGMN or CTSZ or CTSH or CTSC or CTSD or NAPSA or CTSL or CTSV or CTSK or CTSS or CTSB or TPP1 or CTSW or CTSF or CTSE or CTSO Closed in the default model.

29. MAR05286
   192 ATP + GM2A + 384 H2O => 192 ADP + 10 alanine + 4 arginine + 3 asparagine + 9 aspartate + 8 cysteine + 11 glutamate + 4 glutamine + 13 glycine + 197 H+ + 3 histidine + 12 isoleucine + 28 leucine + 11 lysine + 4 methionine + 5 phenylalanine + 192 Pi + 19 proline + 20 serine + 10 threonine + 3 tryptophan + 4 tyrosine + 12 valine  (lysosome)
   Genes: CTSA or CTSG or LGMN or CTSZ or CTSH or CTSC or CTSD or NAPSA or CTSL or CTSV or CTSK or CTSS or CTSB or TPP1 or CTSW or CTSF or CTSE or CTSO Closed in the default model.

30. MAR05287
   apocytochrome-C + 324 ATP + 648 H2O => 324 ADP + 38 alanine + 23 arginine + 5 asparagine + 14 aspartate + 6 cysteine + 15 glutamate + 7 glutamine + 28 glycine + 316 H+ + 10 histidine + 6 isoleucine + 37 leucine + 14 lysine + 14 methionine + 10 phenylalanine + 324 Pi + 26 proline + 25 serine + 10 threonine + 3 tryptophan + 14 tyrosine + 20 valine  (lysosome)
   Genes: CTSA or CTSG or LGMN or CTSZ or CTSH or CTSC or CTSD or NAPSA or CTSL or CTSV or CTSK or CTSS or CTSB or TPP1 or CTSW or CTSF or CTSE or CTSO Closed in the default model.

31. MAR05288, EC 4.2.1.134
   349 ATP + glycogenin + 698 H2O => 349 ADP + 22 alanine + 12 arginine + 12 asparagine + 26 aspartate + 6 cysteine + 15 glutamate + 14 glutamine + 18 glycine + 360 H+ + 9 histidine + 12 isoleucine + 39 leucine + 18 lysine + 8 methionine + 20 phenylalanine + 349 Pi + 15 proline + 31 serine + 25 threonine + 7 tryptophan + 13 tyrosine + 28 valine  (cytosol)
   Genes: HACD1 or HACD2
   Evidence: PMID 10395894, 10721716, 15489334, 8602861, 8661012 Closed in the default model.

32. MAR05290
   apoB48 + 4562 ATP + 9124 H2O => 4562 ADP + 276 alanine + 150 arginine + 245 asparagine + 234 aspartate + 24 cysteine + 297 glutamate + 231 glutamine + 207 glycine + 4587 H+ + 114 histidine + 287 isoleucine + 536 leucine + 356 lysine + 79 methionine + 224 phenylalanine + 4562 Pi + 171 proline + 393 serine + 299 threonine + 37 tryptophan + 153 tyrosine + 250 valine  (lysosome)
   Genes: CTSA or CTSG or LGMN or CTSZ or CTSH or CTSC or CTSD or NAPSA or CTSL or CTSV or CTSK or CTSS or CTSB or TPP1 or CTSW or CTSF or CTSE or CTSO

33. MAR05291
   474 ATP + 948 H2O + LPL => 474 ADP + 34 alanine + 22 arginine + 20 asparagine + 22 aspartate + 10 cysteine + 31 glutamate + 13 glutamine + 32 glycine + 470 H+ + 16 histidine + 25 isoleucine + 38 leucine + 35 lysine + 7 methionine + 21 phenylalanine + 474 Pi + 20 proline + 43 serine + 25 threonine + 9 tryptophan + 17 tyrosine + 35 valine  (lysosome) Closed in the default model.

34. MAR09817
   104 ATP + 208 H2O + thioredoxin => 104 ADP + 8 alanine + 3 asparagine + 7 aspartate + 5 cysteine + 10 glutamate + 5 glutamine + 5 glycine + 109 H+ + histidine + 4 isoleucine + 6 leucine + 12 lysine + 3 methionine + 9 phenylalanine + 104 Pi + 3 proline + 7 serine + 4 threonine + tryptophan + tyrosine + 11 valine  (cytosol) Closed in the default model.

35. MAR09818
   165 ATP + 330 H2O + mitothioredoxin => 165 ADP + 11 alanine + 9 arginine + 4 asparagine + 12 aspartate + 3 cysteine + 6 glutamate + 10 glutamine + 10 glycine + 163 H+ + 3 histidine + 9 isoleucine + 15 leucine + 11 lysine + 4 methionine + 6 phenylalanine + 165 Pi + 12 proline + 8 serine + 12 threonine + 2 tryptophan + 2 tyrosine + 17 valine  (cytosol) Closed in the default model.

Subsystem: Protein degradation